Glutathione metabolism in Streptococcus agalactiae LMG 15083
Subsystem of AGORA2 Streptococcus agalactiae LMG 15083, a genome-scale metabolic model of Streptococcus agalactiae LMG 15083, version 2.01. It holds 5 reactions and 6 genes.

1. Alanyl Aminopeptidase (Cys-Gly), EC 3.4.11.1, 3.4.11.2, 3.4.11.23, 3.4.13.-, 3.4.13.18
   L-cysteinylglycine + H2O -> L-cysteine + Glycine  (cytosol)
   Genes: (SAG0082_RS0110295 or QOR44_RS04050 [WP_000631567.1]) or SAG0082_RS0101535

2. Gamma-Glutamylcysteine Synthetase, EC 6.3.2.2
   ATP + L-cysteine + L-glutamate -> ADP + gamma-L-Glutamyl-L-cysteine + H+ + phosphate  (cytosol)
   Genes: SAG0082_RS0108430

3. Glutathione Synthetase, EC 6.3.2.3
   ATP + gamma-L-Glutamyl-L-cysteine + Glycine -> ADP + Reduced glutathione + H+ + phosphate  (cytosol)
   Genes: SAG0082_RS0108430

4. glutathione disulfide reductase, EC 1.8.1.7
   2 Reduced glutathione + NADP+ <-> Oxidized glutathione + H+ + NADPH  (cytosol)
   Genes: SAG0082_RS0100470

5. trypanothione:hydroperoxide oxidoreductase
   N1,N8-Bis(glutathionyl)spermidine + Hydroperoxide <-> H2O + ROH + Trypanothione disulfide  (cytosol)
   Genes: ahpC [WP_000060538.1]